# Carbon metabolism - Flavobacterium commune
KEGG pathway fcm01200
Organism: Flavobacterium commune (Prokaryotes > Bacteria > Bacteroidota > Flavobacterium)
Genes are placed on KEGG's reference pathway by orthology. The organism may not use every step.
Class: Pathway map

Carbon metabolism is the most basic aspect of life. This map presents an overall view of central carbon metabolism, where the number of carbons is shown for each compound denoted by a circle, excluding a cofactor (CoA, CoM, THF, or THMPT) that is replaced by an asterisk. The map contains carbon utilization pathways of glycolysis (map00010), pentose phosphate pathway (map00030), and citrate cycle (map00020), and six known carbon fixation pathways (map00710 and map00720) as well as some pathways of methane metabolism (map00680). The six carbon fixation pathways are: (1) reductive pentose phosphate cycle (Calvin cycle) in plants and cyanobacteria that perform oxygenic photosynthesis, (2) reductive citrate cycle in photosynthetic green sulfur bacteria and some chemolithoautotrophs, (3) 3-hydroxypropionate bi-cycle in photosynthetic green nonsulfur bacteria, two variants of 4-hydroxybutyrate pathways in Crenarchaeota called (4) hydroxypropionate-hydroxybutyrate cycle and (5) dicarboxylate-hydroxybutyrate cycle, and (6) reductive acetyl-CoA pathway in methanogenic bacteria.

## Citrate cycle (TCA cycle, Krebs cycle) (module M00009, complete in this genome)
1) Acetyl-CoA + Oxaloacetate <=> Citrate. Citrate + CoA <=> Acetyl-CoA + H2O + Oxaloacetate (R00351, EC 2.3.3.1). Catalysed by citrate synthase: BIW12_03440.
2) Citrate => Isocitrate. Citrate <=> cis-Aconitate + H2O (R01325, EC 4.2.1.3). Catalysed by aconitate hydratase 2 / 2-methylisocitrate dehydratase: BIW12_11035; aconitate hydratase A / 2-methylisocitrate dehydratase: BIW12_11040. Then: Isocitrate <=> cis-Aconitate + H2O (R01900, EC 4.2.1.3). Catalysed by aconitate hydratase 2 / 2-methylisocitrate dehydratase: BIW12_11035; aconitate hydratase A / 2-methylisocitrate dehydratase: BIW12_11040. Alternatively: Citrate <=> Isocitrate (R01324, EC 4.2.1.3). Catalysed by aconitate hydratase 2 / 2-methylisocitrate dehydratase: BIW12_11035; aconitate hydratase A / 2-methylisocitrate dehydratase: BIW12_11040.
3) Isocitrate => 2-Oxoglutarate. Isocitrate + NADP+ <=> Oxalosuccinate + NADPH + H+ (R01899, EC 1.1.1.42). Catalysed by isocitrate dehydrogenase: BIW12_02010. Then: Oxalosuccinate <=> 2-Oxoglutarate + CO2 (R00268, EC 1.1.1.42). Catalysed by isocitrate dehydrogenase: BIW12_02010. Alternatively: Isocitrate + NADP+ <=> 2-Oxoglutarate + CO2 + NADPH + H+ (R00267, EC 1.1.1.42). Catalysed by isocitrate dehydrogenase: BIW12_02010.
4) 2-Oxoglutarate + Enzyme N6-(lipoyl)lysine => [Dihydrolipoyllysine-residue succinyltransferase] S-succinyldihydrolipoyllysine. 2-Oxoglutarate + Thiamin diphosphate <=> 3-Carboxy-1-hydroxypropyl-ThPP + CO2 (R00621, EC 1.2.4.2). Catalysed by 2-oxoglutarate dehydrogenase E1 component: BIW12_05085. Then: 3-Carboxy-1-hydroxypropyl-ThPP + Enzyme N6-(lipoyl)lysine <=> [Dihydrolipoyllysine-residue succinyltransferase] S-succinyldihydrolipoyllysine + Thiamin diphosphate (R03316, EC 1.2.4.2). Catalysed by 2-oxoglutarate dehydrogenase E1 component: BIW12_05085. Alternatively: 2-Oxoglutarate + Enzyme N6-(lipoyl)lysine <=> [Dihydrolipoyllysine-residue succinyltransferase] S-succinyldihydrolipoyllysine + CO2 (R01700, EC 1.2.4.2). Catalysed by 2-oxoglutarate dehydrogenase E1 component: BIW12_05085.
5) [Dihydrolipoyllysine-residue succinyltransferase] S-succinyldihydrolipoyllysine => Succinyl-CoA + Enzyme N6-(dihydrolipoyl)lysine. Succinyl-CoA + Enzyme N6-(dihydrolipoyl)lysine <=> CoA + [Dihydrolipoyllysine-residue succinyltransferase] S-succinyldihydrolipoyllysine (R02570, EC 2.3.1.61). Catalysed by 2-oxoglutarate dehydrogenase E2 component (dihydrolipoamide succinyltransferase): BIW12_01305, BIW12_05080.
6) Enzyme N6-(dihydrolipoyl)lysine => Enzyme N6-(lipoyl)lysine. Enzyme N6-(dihydrolipoyl)lysine + NAD+ <=> Enzyme N6-(lipoyl)lysine + NADH + H+ (R07618, EC 1.8.1.4). Catalysed by dihydrolipoyl dehydrogenase: BIW12_12285, BIW12_13185.
7) Succinyl-CoA <=> Succinate. ATP + Succinate + CoA <=> ADP + Orthophosphate + Succinyl-CoA (R00405, EC 6.2.1.5). Catalysed by succinyl-CoA synthetase alpha subunit: BIW12_14475; succinyl-CoA synthetase beta subunit: BIW12_02100.
8) Succinate <=> Fumarate. Quinone + Succinate <=> Hydroquinone + Fumarate (R02164, EC 1.3.5.1). Catalysed by succinate dehydrogenase flavoprotein subunit: sdhA (BIW12_07570); succinate dehydrogenase iron-sulfur subunit: BIW12_07575; succinate dehydrogenase cytochrome b subunit: BIW12_07565.
9) Fumarate <=> (S)-Malate. (S)-Malate <=> Fumarate + H2O (R01082, EC 4.2.1.2). Catalysed by fumarate hydratase, class I: BIW12_06700; fumarate hydratase, class II: BIW12_13025.
10) (S)-Malate => Oxaloacetate. (S)-Malate + NAD+ <=> Oxaloacetate + NADH + H+ (R00342, EC 1.1.1.37). Catalysed by malate dehydrogenase: BIW12_11435. Alternatively: (S)-Malate + Quinone <=> Oxaloacetate + Hydroquinone (R00361, EC 1.1.5.4). Catalysed by malate dehydrogenase (quinone): BIW12_00985.

## Glycolysis, core module involving three-carbon compounds (module M00002, complete in this genome)
1) Glycerone phosphate <=> D-Glyceraldehyde 3-phosphate. D-Glyceraldehyde 3-phosphate <=> Glycerone phosphate (R01015, EC 5.3.1.1). Catalysed by triosephosphate isomerase (TIM): BIW12_15345.
2) D-Glyceraldehyde 3-phosphate <=> 3-Phospho-D-glyceroyl phosphate. D-Glyceraldehyde 3-phosphate + Orthophosphate + NAD+ <=> 3-Phospho-D-glyceroyl phosphate + NADH + H+ (R01061, EC 1.2.1.12). Catalysed by glyceraldehyde 3-phosphate dehydrogenase (phosphorylating): BIW12_11725, BIW12_15110.
3) 3-Phospho-D-glyceroyl phosphate <=> 3-Phospho-D-glycerate. ATP + 3-Phospho-D-glycerate <=> ADP + 3-Phospho-D-glyceroyl phosphate (R01512, EC 2.7.2.3). Catalysed by phosphoglycerate kinase: BIW12_06910.
4) 3-Phospho-D-glycerate <=> 2-Phospho-D-glycerate. 2-Phospho-D-glycerate <=> 3-Phospho-D-glycerate (R01518, EC 5.4.2.12). Catalysed by 2,3-bisphosphoglycerate-independent phosphoglycerate mutase: BIW12_09540.
5) 2-Phospho-D-glycerate <=> Phosphoenolpyruvate. 2-Phospho-D-glycerate <=> Phosphoenolpyruvate + H2O (R00658, EC 4.2.1.11). Catalysed by enolase 1/2/3: BIW12_03445.
6) Phosphoenolpyruvate => Pyruvate. ATP + Pyruvate <=> ADP + Phosphoenolpyruvate (R00200, EC 2.7.1.40). Catalysed by pyruvate kinase: BIW12_05615.

## Pentose phosphate pathway, non-oxidative phase, fructose-6P => ribose-5P (module M00007, complete in this genome)
1) D-Fructose 6-phosphate + D-Glyceraldehyde 3-phosphate <=> D-Erythrose 4-phosphate + D-Xylulose 5-phosphate (R01067, EC 2.2.1.1). Catalysed by transketolase: BIW12_02515, BIW12_02520, BIW12_10465, BIW12_10470, BIW12_14895, BIW12_14900.
2) D-Erythrose 4-phosphate + D-Fructose 6-phosphate <=> Sedoheptulose 7-phosphate + D-Glyceraldehyde 3-phosphate. Sedoheptulose 7-phosphate + D-Glyceraldehyde 3-phosphate <=> D-Erythrose 4-phosphate + D-Fructose 6-phosphate (R08575, EC 2.2.1.2). Catalysed by transaldolase: BIW12_14985.
3) Sedoheptulose 7-phosphate + D-Glyceraldehyde 3-phosphate <=> D-Ribose 5-phosphate + D-Xylulose 5-phosphate (R01641, EC 2.2.1.1). Catalysed by transketolase: BIW12_02515, BIW12_02520, BIW12_10465, BIW12_10470, BIW12_14895, BIW12_14900.
4) D-Xylulose 5-phosphate <=> D-Ribulose 5-phosphate. D-Ribulose 5-phosphate <=> D-Xylulose 5-phosphate (R01529, EC 5.1.3.1). Catalysed by ribulose-phosphate 3-epimerase: BIW12_09845.
5) D-Ribulose 5-phosphate <=> D-Ribose 5-phosphate. D-Ribose 5-phosphate <=> D-Ribulose 5-phosphate (R01056, EC 5.3.1.6). Catalysed by ribose 5-phosphate isomerase A: BIW12_09120.

## Glycine cleavage system (module M00621, complete in this genome)
1) Glycine + Lipoylprotein <=> [Protein]-S8-aminomethyldihydrolipoyllysine + CO2 (R03425, EC 1.4.4.2). Catalysed by glycine cleavage system P protein (glycine dehydrogenase): BIW12_03755.
2) [Protein]-S8-aminomethyldihydrolipoyllysine + Tetrahydrofolate <=> Dihydrolipoylprotein + 5,10-Methylenetetrahydrofolate + Ammonia (R04125, EC 2.1.2.10). Catalysed by glycine cleavage system T protein (aminomethyltransferase): BIW12_12850.
3) Dihydrolipoylprotein => Lipoylprotein. Dihydrolipoylprotein + NAD+ <=> Lipoylprotein + NADH + H+ (R03815, EC 1.8.1.4). Catalysed by dihydrolipoyl dehydrogenase: BIW12_12285, BIW12_13185.
4) From the substrate of step 2: Glycine + Tetrahydrofolate => Ammonia + 5,10-Methylenetetrahydrofolate. Glycine + Tetrahydrofolate + NAD+ <=> 5,10-Methylenetetrahydrofolate + Ammonia + CO2 + NADH + H+ (R01221, EC 1.4.1.27). Catalysed by glycine cleavage system P protein (glycine dehydrogenase): BIW12_03755; dihydrolipoyl dehydrogenase: BIW12_12285, BIW12_13185; glycine cleavage system T protein (aminomethyltransferase): BIW12_12850; glycine cleavage system H protein: BIW12_08550.

## Serine biosynthesis, glycerate-3P => serine (module M00020, complete in this genome)
1) 3-Phospho-D-glycerate => 3-Phosphonooxypyruvate. 3-Phospho-D-glycerate + NAD+ <=> 3-Phosphonooxypyruvate + NADH + H+ (R01513, EC 1.1.1.95). Catalysed by D-3-phosphoglycerate dehydrogenase / 2-oxoglutarate reductase: BIW12_05935, BIW12_15545.
2) 3-Phosphonooxypyruvate => O-Phospho-L-serine. O-Phospho-L-serine + 2-Oxoglutarate <=> 3-Phosphonooxypyruvate + L-Glutamate (R04173, EC 2.6.1.52). Catalysed by phosphoserine aminotransferase: BIW12_15540.
3) O-Phospho-L-serine => L-Serine. O-Phospho-L-serine + H2O <=> L-Serine + Orthophosphate (R00582, EC 3.1.3.3). Catalysed by phosphoserine phosphatase: BIW12_08995.

## Phosphate acetyltransferase-acetate kinase pathway, acetyl-CoA => acetate (module M00579, complete in this genome)
1) Acetyl-CoA <=> Acetyl phosphate. Acetyl-CoA + Orthophosphate <=> CoA + Acetyl phosphate (R00230, EC 2.3.1.8). Catalysed by phosphate acetyltransferase: BIW12_14830.
2) Acetyl phosphate <=> Acetate. ATP + Acetate <=> ADP + Acetyl phosphate (R00315, EC 2.7.2.1). Catalysed by acetate kinase: BIW12_14825.

## Reductive pentose phosphate cycle (Calvin cycle) (module M00165, partly present)
1) CO2 + D-Ribulose 1,5-bisphosphate => 3-Phospho-D-glycerate. Reaction R00024. No gene is listed for this step.
2) 3-Phospho-D-glycerate <=> 3-Phospho-D-glyceroyl phosphate. Reaction R01512 (BIW12_06910), as in step 3 of module M00002.
3) 3-Phospho-D-glyceroyl phosphate <=> D-Glyceraldehyde 3-phosphate. Reaction R01061 (BIW12_11725, BIW12_15110), as in step 2 of module M00002.
4) D-Glyceraldehyde 3-phosphate <=> Glycerone phosphate. Reaction R01015 (BIW12_15345), as in step 1 of module M00002.
5) D-Glyceraldehyde 3-phosphate + Glycerone phosphate <=> D-Fructose 1,6-bisphosphate. D-Fructose 1,6-bisphosphate <=> Glycerone phosphate + D-Glyceraldehyde 3-phosphate (R01068, EC 4.1.2.13). Catalysed by fructose-bisphosphate aldolase, class II: BIW12_04240.
6) D-Fructose 1,6-bisphosphate => D-Fructose 6-phosphate. D-Fructose 1,6-bisphosphate + H2O <=> D-Fructose 6-phosphate + Orthophosphate (R00762, EC 3.1.3.11). Catalysed by fructose-1,6-bisphosphatase I: BIW12_08060.
7) D-Fructose 6-phosphate + D-Glyceraldehyde 3-phosphate <=> D-Erythrose 4-phosphate + D-Xylulose 5-phosphate. Reaction R01067 (BIW12_02515, BIW12_02520, BIW12_10465, BIW12_10470, BIW12_14895, BIW12_14900), as in step 1 of module M00007.
8) D-Erythrose 4-phosphate + Glycerone phosphate => Sedoheptulose 1,7-bisphosphate. Sedoheptulose 1,7-bisphosphate <=> Glycerone phosphate + D-Erythrose 4-phosphate (R01829, EC 4.1.2.13). Catalysed by fructose-bisphosphate aldolase, class II: BIW12_04240.
9) From the product of step 7: D-Erythrose 4-phosphate + D-Fructose 6-phosphate <=> Sedoheptulose 7-phosphate + D-Glyceraldehyde 3-phosphate. Reaction R08575 (BIW12_14985), as in step 2 of module M00007.
10) From the product of step 8: Sedoheptulose 1,7-bisphosphate => Sedoheptulose 7-phosphate. Reaction R01845. No gene is listed for this step.
11) Sedoheptulose 7-phosphate + D-Glyceraldehyde 3-phosphate <=> D-Ribose 5-phosphate + D-Xylulose 5-phosphate. Reaction R01641 (BIW12_02515, BIW12_02520, BIW12_10465, BIW12_10470, BIW12_14895, BIW12_14900), as in step 3 of module M00007.
12) D-Ribose 5-phosphate <=> D-Ribulose 5-phosphate. Reaction R01056 (BIW12_09120), as in step 5 of module M00007.
13) From the product of step 11: D-Xylulose 5-phosphate <=> D-Ribulose 5-phosphate. Reaction R01529 (BIW12_09845), as in step 4 of module M00007.
14) D-Ribulose 5-phosphate => D-Ribulose 1,5-bisphosphate. Reaction R01523. No gene is listed for this step.

## Glycolysis (Embden-Meyerhof pathway), glucose => pyruvate (module M00001, partly present)
1) alpha-D-Glucose => alpha-D-Glucose 6-phosphate. Reaction R01786 or R02189 or R09085. No gene is listed for this step.
2) alpha-D-Glucose 6-phosphate <=> D-Fructose 6-phosphate (R13199, EC 5.3.1.9). Catalysed by glucose-6-phosphate isomerase: BIW12_07370.
3) D-Fructose 6-phosphate => D-Fructose 1,6-bisphosphate. ATP + D-Fructose 6-phosphate <=> ADP + D-Fructose 1,6-bisphosphate (R00756, EC 2.7.1.11). Catalysed by 6-phosphofructokinase 1: BIW12_15115.
4) D-Fructose 1,6-bisphosphate <=> Glycerone phosphate + D-Glyceraldehyde 3-phosphate. Reaction R01068 (BIW12_04240), as in step 5 of module M00165.
5) Glycerone phosphate <=> D-Glyceraldehyde 3-phosphate. Reaction R01015 (BIW12_15345), as in step 1 of module M00002.
6) D-Glyceraldehyde 3-phosphate <=> 3-Phospho-D-glyceroyl phosphate. Reaction R01061 (BIW12_11725, BIW12_15110), as in step 2 of module M00002.
7) 3-Phospho-D-glyceroyl phosphate <=> 3-Phospho-D-glycerate. Reaction R01512 (BIW12_06910), as in step 3 of module M00002.
8) 3-Phospho-D-glycerate <=> 2-Phospho-D-glycerate. Reaction R01518 (BIW12_09540), as in step 4 of module M00002.
9) 2-Phospho-D-glycerate <=> Phosphoenolpyruvate. Reaction R00658 (BIW12_03445), as in step 5 of module M00002.
10) Phosphoenolpyruvate => Pyruvate. Reaction R00200 (BIW12_05615), as in step 6 of module M00002.

## Semi-phosphorylative Entner-Doudoroff pathway, gluconate => glycerate-3P (module M00308, partly present)
1) D-Gluconic acid => 2-Dehydro-3-deoxy-D-gluconate. Reaction R01538. No gene is listed for this step.
2) 2-Dehydro-3-deoxy-D-gluconate => 2-Dehydro-3-deoxy-6-phospho-D-gluconate. ATP + 2-Dehydro-3-deoxy-D-gluconate <=> ADP + 2-Dehydro-3-deoxy-6-phospho-D-gluconate (R01541, EC 2.7.1.45). Catalysed by 2-dehydro-3-deoxygluconokinase: BIW12_10130.
3) 2-Dehydro-3-deoxy-6-phospho-D-gluconate <=> D-Glyceraldehyde 3-phosphate + Pyruvate (R05605, EC 4.1.2.14). Catalysed by 2-dehydro-3-deoxyphosphogluconate aldolase / (4S)-4-hydroxy-2-oxoglutarate aldolase: BIW12_10135.
4) D-Glyceraldehyde 3-phosphate <=> 3-Phospho-D-glyceroyl phosphate. Reaction R01061 (BIW12_11725, BIW12_15110), as in step 2 of module M00002.
5) 3-Phospho-D-glyceroyl phosphate <=> 3-Phospho-D-glycerate. Reaction R01512 (BIW12_06910), as in step 3 of module M00002.

## C4-dicarboxylic acid cycle, phosphoenolpyruvate carboxykinase type (module M00170, partly present)
1) Phosphoenolpyruvate => Oxaloacetate. Orthophosphate + Oxaloacetate <=> H2O + Phosphoenolpyruvate + CO2 (R00345, EC 4.1.1.31). Catalysed by phosphoenolpyruvate carboxylase: BIW12_14225.
2) Oxaloacetate <=> L-Aspartate. Reaction R00355. No gene is listed for this step.
3) L-Aspartate <=> Oxaloacetate. Reaction R00355. No gene is listed for this step.
4) Oxaloacetate => Phosphoenolpyruvate. ATP + Oxaloacetate <=> ADP + Phosphoenolpyruvate + CO2 (R00341, EC 4.1.1.49). Catalysed by phosphoenolpyruvate carboxykinase (ATP): BIW12_08705.

## Propanoyl-CoA metabolism, propanoyl-CoA => succinyl-CoA (module M00741, partly present)
1) Propanoyl-CoA => (S)-Methylmalonyl-CoA. Reaction R01859. No gene is listed for this step.
2) (S)-Methylmalonyl-CoA => (R)-Methylmalonyl-CoA. (R)-Methylmalonyl-CoA <=> (S)-Methylmalonyl-CoA (R02765, EC 5.1.99.1). Catalysed by methylmalonyl-CoA/ethylmalonyl-CoA epimerase: BIW12_07595.
3) (R)-Methylmalonyl-CoA <=> Succinyl-CoA (R00833, EC 5.4.99.2). Catalysed by methylmalonyl-CoA mutase: BIW12_11085, BIW12_11095.

## Further reactions
* Acetyl-CoA => Malonyl-CoA. ATP + Acetyl-CoA + HCO3- <=> ADP + Orthophosphate + Malonyl-CoA (R00742, EC 6.4.1.2). Catalysed by acetyl-CoA carboxylase, biotin carboxylase subunit: BIW12_07640; acetyl-CoA carboxylase carboxyl transferase subunit alpha: BIW12_02485; acetyl-CoA carboxylase carboxyl transferase subunit beta: BIW12_04245; acetyl-CoA carboxylase biotin carboxyl carrier protein: BIW12_07635.
* Crotonoyl-CoA <=> (S)-3-Hydroxybutanoyl-CoA. (S)-3-Hydroxybutanoyl-CoA <=> Crotonoyl-CoA + H2O (R03026, EC 4.2.1.150). Catalysed by short-chain-enoyl-CoA hydratase: BIW12_06840.
* (S)-3-Hydroxybutanoyl-CoA <=> Acetoacetyl-CoA. (S)-3-Hydroxybutanoyl-CoA + NAD+ <=> Acetoacetyl-CoA + NADH + H+ (R01975, EC 1.1.1.35). Catalysed by 3-hydroxyacyl-CoA dehydrogenase: BIW12_01350.
* Acetoacetyl-CoA <=> Acetyl-CoA. 2 Acetyl-CoA <=> CoA + Acetoacetyl-CoA (R00238, EC 2.3.1.9). Catalysed by acetyl-CoA C-acetyltransferase: BIW12_15655.
* (2S)-Ethylmalonyl-CoA <=> (2R)-Ethylmalonyl-CoA (R09979, EC 5.1.99.1). Catalysed by methylmalonyl-CoA/ethylmalonyl-CoA epimerase: BIW12_07595.
* Glycine => L-Serine. 5,10-Methylenetetrahydrofolate + Glycine + H2O <=> Tetrahydrofolate + L-Serine (R00945, EC 2.1.2.1). Catalysed by glycine hydroxymethyltransferase: glyA (BIW12_14975).
* D-Glucono-1,5-lactone 6-phosphate => 6-Phospho-D-gluconate. D-Glucono-1,5-lactone 6-phosphate + H2O <=> 6-Phospho-D-gluconate (R02035, EC 3.1.1.31). Catalysed by 6-phosphogluconolactonase: BIW12_00640, BIW12_11050.
* Acetate => Acetyl-CoA. ATP + Acetate + CoA <=> AMP + Diphosphate + Acetyl-CoA (R00235, EC 6.2.1.1). Catalysed by acetyl-CoA synthetase: BIW12_04505, BIW12_14365.
* 10-Formyltetrahydrofolate => 5,10-Methenyltetrahydrofolate. 5,10-Methenyltetrahydrofolate + H2O <=> 10-Formyltetrahydrofolate + H+ (R01655, EC 3.5.4.9). Catalysed by methylenetetrahydrofolate dehydrogenase (NADP+) / methenyltetrahydrofolate cyclohydrolase: BIW12_11580.
* 5,10-Methenyltetrahydrofolate => 5,10-Methylenetetrahydrofolate. 5,10-Methylenetetrahydrofolate + NADP+ <=> 5,10-Methenyltetrahydrofolate + NADPH (R01220, EC 1.5.1.5). Catalysed by methylenetetrahydrofolate dehydrogenase (NADP+) / methenyltetrahydrofolate cyclohydrolase: BIW12_11580.
* 5,10-Methylenetetrahydrofolate => 5-Methyltetrahydrofolate. 5-Methyltetrahydrofolate + NAD+ <=> 5,10-Methylenetetrahydrofolate + NADH + H+ (R07168, EC 1.5.1.54). Catalysed by methylenetetrahydrofolate reductase (NADH): BIW12_04115.
* (S)-Malate <=> Pyruvate + CO2. (S)-Malate + NADP+ <=> Pyruvate + CO2 + NADPH + H+ (R00216, EC 1.1.1.40). Catalysed by malate dehydrogenase (oxaloacetate-decarboxylating)(NADP+): BIW12_13530.
* L-Serine => O-Acetyl-L-serine. L-Serine + Acetyl-CoA <=> O-Acetyl-L-serine + CoA (R00586, EC 2.3.1.30). Catalysed by serine O-acetyltransferase: BIW12_03060, BIW12_15190.
* D-Ribose 5-phosphate <=> 5-Phospho-alpha-D-ribose 1-diphosphate. ATP + D-Ribose 5-phosphate <=> AMP + 5-Phospho-alpha-D-ribose 1-diphosphate (R01049, EC 2.7.6.1). Catalysed by ribose-phosphate pyrophosphokinase: BIW12_05405.
* (Z)-But-2-ene-1,2,3-tricarboxylate <=> (2S,3R)-3-Hydroxybutane-1,2,3-tricarboxylate. (2S,3R)-3-Hydroxybutane-1,2,3-tricarboxylate <=> (Z)-But-2-ene-1,2,3-tricarboxylate + H2O (R04425, EC 4.2.1.99). Catalysed by aconitate hydratase 2 / 2-methylisocitrate dehydratase: BIW12_11035; aconitate hydratase A / 2-methylisocitrate dehydratase: BIW12_11040.
* Pyruvate => Acetyl-CoA. Pyruvate + CoA + NAD+ <=> Acetyl-CoA + CO2 + NADH + H+ (R00209, EC 1.2.1.104). Catalysed by pyruvate dehydrogenase E1 component subunit alpha: BIW12_03870; pyruvate dehydrogenase E1 component subunit beta: BIW12_10580; dihydrolipoyl dehydrogenase: BIW12_12285, BIW12_13185; pyruvate dehydrogenase E2 component (dihydrolipoyllysine-residue acetyltransferase): BIW12_03875.
* Crotonoyl-CoA => Butanoyl-CoA. Butanoyl-CoA + NAD+ <=> Crotonoyl-CoA + NADH + H+ (R01171, EC 1.3.1.44). Catalysed by enoyl-[acyl-carrier protein] reductase / trans-2-enoyl-CoA reductase (NAD+): BIW12_15220.
* (S)-3-Hydroxybutanoyl-CoA <=> Acetoacetyl-CoA. (S)-3-Hydroxybutanoyl-CoA + NADP+ <=> Acetoacetyl-CoA + NADPH + H+ (R01976, EC 1.1.1.157). Catalysed by 3-hydroxybutyryl-CoA dehydrogenase: BIW12_13980.
* D-Glyceraldehyde 3-phosphate => 3-Phospho-D-glycerate. D-Glyceraldehyde 3-phosphate + NADP+ + H2O <=> 3-Phospho-D-glycerate + NADPH + H+ (R01058, EC 1.2.1.9). Catalysed by glyceraldehyde-3-phosphate dehydrogenase (NADP+): BIW12_00265.
* 2-Oxoglutarate => Succinyl-CoA. 2-Oxoglutarate + CoA + NAD+ <=> Succinyl-CoA + CO2 + NADH + H+ (R08549, EC 1.2.1.105). Catalysed by 2-oxoglutarate dehydrogenase E1 component: BIW12_05085; dihydrolipoyl dehydrogenase: BIW12_12285, BIW12_13185; 2-oxoglutarate dehydrogenase E2 component (dihydrolipoamide succinyltransferase): BIW12_01305, BIW12_05080.
* alpha-D-Glucose 6-phosphate <=> beta-D-Fructose 6-phosphate (R02740, EC 5.3.1.9). Catalysed by glucose-6-phosphate isomerase: BIW12_07370.
* L-Serine => Ammonia + Pyruvate. L-Serine <=> Pyruvate + Ammonia (R00220, EC 4.3.1.19). Catalysed by threonine dehydratase: BIW12_10680.

## Modules complete in this genome
* Serine biosynthesis, glycerate-3P => serine (M00020)
* Citrate cycle, first carbon oxidation, oxaloacetate => 2-oxoglutarate (M00010)
* Citrate cycle, second carbon oxidation, 2-oxoglutarate => oxaloacetate (M00011)
* Glycolysis, core module involving three-carbon compounds (M00002)
* PRPP biosynthesis, ribose-5P => PRPP (M00005)
* Pentose phosphate pathway, non-oxidative phase, fructose-6P => ribose-5P (M00007)
* Citrate cycle (TCA cycle, Krebs cycle) (M00009)
* Glycine cleavage system (M00621)
* Phosphate acetyltransferase-acetate kinase pathway, acetyl-CoA => acetate (M00579)
* CAM (Crassulacean acid metabolism), dark (M00168)
* Pyruvate oxidation, pyruvate => acetyl-CoA (M00307)
